KBase model GCF_000010505.1: Glycerophospholipid metabolism
Organism: Porphyromonas gingivalis ATCC 33277
34 reactions and 6 genes.
The model file names no subsystems; reactions are grouped by the subsystem or pathway that their identifiers have in BiGG, VMH, KEGG or MetaCyc, so a group may be only a fragment of its pathway.

1. 1-tetradecanoyl-sn-glycerol 3-phosphate O-acyltransferase (n-C14:0), EC 2.3.1.51
   H+ + Myristoyl-ACP + 1-tetradecanoyl-sn-glycerol 3-phosphate -> ACP + 1,2-ditetradecanoyl-sn-glycerol 3-phosphate  (cytosol)
   Genes: PGN_RS06600

2. CDP-diacylglycerol synthetase (n-C14:0), EC 2.7.7.41
   CTP + 1,2-ditetradecanoyl-sn-glycerol 3-phosphate <-> PPi + H+ + CDP-1,2-ditetradecanoylglycerol  (cytosol)
   Genes: PGN_RS00195

3. Phosphatidylserine syntase (n-C14:0), EC 2.7.8.8
   L-Serine + CDP-1,2-ditetradecanoylglycerol -> CMP + 2 H+ + phosphatidylserine ditetradecanoyl  (cytosol)
   Genes: pssA

4. Phosphatidylserine decarboxylase (n-C14:0), EC 4.1.1.65
   2 H+ + phosphatidylserine ditetradecanoyl <-> CO2 + phosphatidylethanolamine ditetradecanoyl  (cytosol)
   Genes: PGN_RS04715

5. sn-Glycerol-3-phosphate:NADP+ 2-oxidoreductase, EC 1.1.1.94
   NADP + Glycerol-3-phosphate <-> NADPH + H+ + Glycerone-phosphate  (cytosol)
   Genes: PGN_RS05545

6. sn-Glycerol-3-phosphate:NAD+ 2-oxidoreductase, EC 1.1.1.8, 1.1.1.94
   NAD + Glycerol-3-phosphate <-> NADH + H+ + Glycerone-phosphate  (cytosol)
   Genes: PGN_RS05545

7. 1-tetradecanoyl-sn-glycerol 3-phosphate O-acyltransferase (n-C12:0), EC 2.3.1.51
   H+ + Dodecanoyl-ACP + 1-dodecanoyl-sn-glycerol 3-phosphate -> ACP + 1,2-didodecanoyl-sn-glycerol 3-phosphate  (cytosol)
   Genes: PGN_RS06600

8. CDP-diacylglycerol synthetase (n-C12:0), EC 2.7.7.41
   CTP + 1,2-didodecanoyl-sn-glycerol 3-phosphate <-> PPi + H+ + CDP-1,2-didodecanoylglycerol  (cytosol)
   Genes: PGN_RS00195

9. Phosphatidylserine syntase (n-C12:0), EC 2.7.8.8
   L-Serine + CDP-1,2-didodecanoylglycerol -> CMP + 2 H+ + phosphatidylserine didodecanoyl  (cytosol)
   Genes: pssA

10. Phosphatidylserine decarboxylase (n-C12:0), EC 4.1.1.65
   2 H+ + phosphatidylserine didodecanoyl <-> CO2 + phosphatidylethanolamine didodecanoyl  (cytosol)
   Genes: PGN_RS04715

11. 1-hexadecanoyl-sn-glycerol 3-phosphate O-acyltransferase (n-C16:0), EC 2.3.1.51
   H+ + Palmitoyl-ACP + 1-hexadecanoyl-sn-glycerol 3-phosphate -> ACP + 1,2-dihexadecanoyl-sn-glycerol 3-phosphate  (cytosol)
   Genes: PGN_RS06600

12. CDP-diacylglycerol synthetase (n-C16:0), EC 2.7.7.41
   CTP + 1,2-dihexadecanoyl-sn-glycerol 3-phosphate <-> PPi + H+ + CDP-1,2-dihexadecanoylglycerol  (cytosol)
   Genes: PGN_RS00195

13. Phosphatidylserine syntase (n-C16:0), EC 2.7.8.8
   L-Serine + CDP-1,2-dihexadecanoylglycerol -> CMP + 2 H+ + phosphatidylserine dihexadecanoyl  (cytosol)
   Genes: pssA

14. Phosphatidylserine decarboxylase (n-C16:0), EC 4.1.1.65
   2 H+ + phosphatidylserine dihexadecanoyl <-> CO2 + phosphatidylethanolamine dihexadecanoyl  (cytosol)
   Genes: PGN_RS04715

15. 1-tetradec-7-enoyl-sn-glycerol 3-phosphate O-acyltransferase (n-C14:1), EC 2.3.1.51
   H+ + Tetradecenoyl-ACP + 1-tetradec-7-enoyl-sn-glycerol 3-phosphate -> ACP + 1,2-ditetradec-7-enoyl-sn-glycerol 3-phosphate  (cytosol)
   Genes: PGN_RS06600

16. CDP-diacylglycerol synthetase (n-C14:1), EC 2.7.7.41
   CTP + 1,2-ditetradec-7-enoyl-sn-glycerol 3-phosphate <-> PPi + H+ + CDP-1,2-ditetradec-7-enoylglycerol  (cytosol)
   Genes: PGN_RS00195

17. Phosphatidylserine syntase (n-C14:1), EC 2.7.8.8
   L-Serine + CDP-1,2-ditetradec-7-enoylglycerol -> CMP + 2 H+ + phosphatidylserine ditetradec-7-enoyl  (cytosol)
   Genes: pssA

18. Phosphatidylserine decarboxylase (n-C14:1), EC 4.1.1.65
   2 H+ + phosphatidylserine ditetradec-7-enoyl <-> CO2 + phosphatidylethanolamine ditetradec-7-enoyl  (cytosol)
   Genes: PGN_RS04715

19. 1-octadec-7-enoyl-sn-glycerol 3-phosphate O-acyltransferase (n-C18:1), EC 2.3.1.51
   H+ + Octadecenoyl-ACP + 1-octadec-11-enoyl-sn-glycerol 3-phosphate -> ACP + 1,2-dioctadec-11-enoyl-sn-glycerol 3-phosphate  (cytosol)
   Genes: PGN_RS06600

20. CDP-diacylglycerol synthetase (n-C18:1), EC 2.7.7.41
   CTP + 1,2-dioctadec-11-enoyl-sn-glycerol 3-phosphate <-> PPi + H+ + CDP-1,2-dioctadec-11-enoylglycerol  (cytosol)
   Genes: PGN_RS00195

21. Phosphatidylserine syntase (n-C18:1), EC 2.7.8.8
   L-Serine + CDP-1,2-dioctadec-11-enoylglycerol -> CMP + 2 H+ + phosphatidylserine dioctadec-11-enoyl  (cytosol)
   Genes: pssA

22. Phosphatidylserine decarboxylase (n-C18:1), EC 4.1.1.65
   2 H+ + phosphatidylserine dioctadec-11-enoyl <-> CO2 + phosphatidylethanolamine dioctadec-11-enoyl  (cytosol)
   Genes: PGN_RS04715

23. CTP:sn-glycerol-3-phosphate cytidylyltransferase, EC 2.7.7.39
   CTP + Glycerol-3-phosphate <-> PPi + CDPglycerol  (cytosol)
   Genes: PGN_RS09745

24. 1-octadecanoyl-sn-glycerol 3-phosphate O-acyltransferase (n-C18:0), EC 2.3.1.51
   2 H+ + Octadecanoyl-ACP + 1-octadecanoyl-sn-glycerol 3-phosphate -> ACP + 1,2-dioctadecanoyl-sn-glycerol 3-phosphate  (cytosol)
   Genes: PGN_RS06600

25. CDP-diacylglycerol synthetase (n-C18:0), EC 2.7.7.41
   CTP + 1,2-dioctadecanoyl-sn-glycerol 3-phosphate <-> PPi + H+ + CDP-1,2-dioctadecanoylglycerol  (cytosol)
   Genes: PGN_RS00195

26. Phosphatidylserine syntase (n-C18:0), EC 2.7.8.8
   L-Serine + CDP-1,2-dioctadecanoylglycerol -> CMP + 2 H+ + phosphatidylserine dioctadecanoyl  (cytosol)
   Genes: pssA

27. Phosphatidylserine decarboxylase (n-C18:0), EC 4.1.1.65
   2 H+ + phosphatidylserine dioctadecanoyl <-> CO2 + phosphatidylethanolamine dioctadecanoyl  (cytosol)
   Genes: PGN_RS04715

28. cardiolipin hydrolase (periplasm, n-C18:0)
   1,2-dioctadecanoyl-sn-glycerol 3-phosphate + Phosphatidylglycerol dioctadecanoyl -> H2O + cardiolipin tetraoctadecanoyl  (cytosol)

29. cardiolipin synthase (periplasmic, n-C18:0)
   Glycerol + cardiolipin tetraoctadecanoyl -> 2 Phosphatidylglycerol dioctadecanoyl  (cytosol)

30. 1-hexadec-7-enoyl-sn-glycerol 3-phosphate O-acyltransferase (n-C16:1), EC 2.3.1.51
   H+ + Hexadecenoyl-ACP + 1-hexadec-9-enoyl-sn-glycerol 3-phosphate -> ACP + 1,2-dihexadec-9-enoyl-sn-glycerol 3-phosphate  (cytosol)
   Genes: PGN_RS06600

31. CDP-diacylglycerol synthetase (n-C16:1), EC 2.7.7.41
   CTP + 1,2-dihexadec-9-enoyl-sn-glycerol 3-phosphate <-> PPi + H+ + CDP-1,2-dihexadec-9-enoylglycerol  (cytosol)
   Genes: PGN_RS00195

32. Phosphatidylserine syntase (n-C16:1), EC 2.7.8.8
   L-Serine + CDP-1,2-dihexadec-9-enoylglycerol -> CMP + 2 H+ + phosphatidylserine dihexadec-9-enoyl  (cytosol)
   Genes: pssA

33. Phosphatidylserine decarboxylase (n-C16:1), EC 4.1.1.65
   2 H+ + phosphatidylserine dihexadec-9-enoyl <-> CO2 + phosphatidylethanolamine dihexadec-9enoyl  (cytosol)
   Genes: PGN_RS04715

34. ethanolamine ammonia-lyase (acetaldehyde-forming), EC 4.3.1.7
   Aminoethanol -> NH3 + Acetaldehyde  (cytosol)

Genes: PGN_RS06600, PGN_RS00195, pssA, PGN_RS04715, PGN_RS05545, PGN_RS09745